Folate metabolism in Homo sapiens
Subsystem of blankName (saracardoso/Metabolic_Models), a genome-scale metabolic model of Homo sapiens. It holds 62 reactions and 18 genes.

1. MAR03925, EC 1.5.1.34
   dihydrobiopterin + H+ + NADH <-> NAD+ + tetrahydrobiopterin  (cytosol)
   Genes: QDPR
   Evidence: PMID 7317032
   KEGG R01793; MetaNetX MNXR107172, MNXR97436

2. MAR04654, EC 1.5.1.3
   folate + NADH <-> dihydrofolate + NAD+  (cytosol)
   Genes: DHFR2 or DHFR
   Evidence: PMID 15153070, 1631094, 6882460
   KEGG R02235; MetaNetX MNXR97399

3. MAR04332, EC 1.5.1.3
   dihydrofolate + H+ + NADH <-> NAD+ + THF  (cytosol)
   Genes: DHFR2 or DHFR
   Evidence: PMID 15153070, 1631094, 6882460
   KEGG R00936; MetaNetX MNXR97402

4. MAR03972
   formaldehyde + THF -> 5,10-methylene-THF + H2O  (cytosol)
   KEGG R09093 Closed in the default model.

5. MAR04442, EC 1.5.1.5
   5,10-methenyl-THF + NADPH <-> 5,10-methylene-THF + NADP+  (cytosol)
   Genes: MTHFD1
   Evidence: PMID 12937168, 14597174, 15033905, 16171773, 23838, 3053686, 8218174
   KEGG R01220; MetaNetX MNXR101749

6. MAR04446, EC 1.5.1.20
   5,10-methylene-THF + 2 H+ + NADPH -> 5-methyl-THF + NADP+  (cytosol)
   Genes: MTHFR
   Evidence: PMID 7920641
   KEGG R01224; MetaNetX MNXR101752

7. MAR04448, EC 1.5.1.20
   5,10-methylene-THF + 2 H+ + NADH -> 5-methyl-THF + NAD+  (cytosol)
   Genes: MTHFR
   Evidence: PMID 1119805, 2383427
   KEGG R07168; MetaNetX MNXR101751

8. MAR08144, EC 1.5.1.5
   5,10-methenyl-THF + NADH <-> 5,10-methylene-THF + NAD+  (cytosol)
   Genes: MTHFD1
   KEGG R01218; MetaNetX MNXR101750

9. MAR04333, EC 1.5.1.3
   dihydrofolate + H+ + NADPH <-> NADP+ + THF  (cytosol)
   Genes: DHFR2 or DHFR
   Evidence: PMID 15153070, 16171773, 1631094, 6882460, 962851
   KEGG R00939; MetaNetX MNXR97401

10. MAR04338, EC 3.5.4.9, 6.3.4.3
   ATP + formate + THF -> 10-formyl-THF + ADP + Pi  (cytosol)
   Genes: MTHFD1
   Evidence: PMID 12024029, 16171773, 3053686
   KEGG R00943; MetaNetX MNXR99672

11. MAR04336, EC 1.5.1.6
   10-formyl-THF + H2O + NADP+ -> CO2 + H+ + NADPH + THF  (cytosol)
   Genes: ALDH1L2 or ALDH1L1
   Evidence: PMID 10204077, 12065246, 2733692, 3196754
   KEGG R00941; MetaNetX MNXR99670 Closed in the default model.

12. MAR08108, EC 6.3.2.17
   4 ATP + 4 glutamate + THF -> 4 ADP + 4 H+ + pentaglutamyl-folate(THF) + 4 Pi  (cytosol)
   Genes: FPGS
   MetaNetX MNXR99625

13. MAR08109, EC 6.3.2.17
   ATP + glutamate + pentaglutamyl-folate(THF) -> ADP + H+ + hexaglutamyl-folate(THF) + Pi  (cytosol)
   Genes: FPGS
   MetaNetX MNXR99626

14. MAR08110, EC 6.3.2.17
   ATP + glutamate + hexaglutamyl-folate(THF) -> ADP + H+ + heptaglutamyl-folate(THF) + Pi  (cytosol)
   Genes: FPGS
   MetaNetX MNXR99627

15. MAR04503, EC 3.5.4.9
   10-formyl-THF + H+ <-> 5,10-methenyl-THF + H2O  (cytosol)
   Genes: MTHFD1
   Evidence: PMID 12937168, 16171773, 3053686
   KEGG R01655; MetaNetX MNXR101748

16. MAR03929, EC 4.3.1.4
   5,10-methenyl-THF + NH3 -> 5-formiminotetrahydrofolate + H+  (cytosol)
   Genes: FTCD
   Evidence: PMID 10673422, 10773664, 14697341, 15272307, 7050870
   KEGG R02302; MetaNetX MNXR99667 Closed in the default model.

17. MAR07908, EC 6.3.2.17
   10-formyl-THF + 4 ATP + 4 glutamate -> 10-formyl-THF-glu(5) + 4 ADP + 4 H+ + 4 Pi  (cytosol)
   Genes: FPGS
   KEGG R01654; MetaNetX MNXR99631

18. MAR07910, EC 6.3.2.17
   10-formyl-THF-glu(5) + ATP + glutamate -> 10-formyl-THF-glu(6) + ADP + H+ + Pi  (cytosol)
   Genes: FPGS
   MetaNetX MNXR99632

19. MAR07912, EC 6.3.2.17
   10-formyl-THF-glu(6) + ATP + glutamate -> 10-formyl-THF-glu(7) + ADP + H+ + Pi  (cytosol)
   Genes: FPGS
   MetaNetX MNXR99624

20. MAR04655, EC 1.5.1.3
   folate + NADPH <-> dihydrofolate + NADP+  (cytosol)
   Genes: DHFR2 or DHFR
   Evidence: PMID 15153070, 16171773, 1631094, 4396284, 6882460, 962851
   KEGG R02236; MetaNetX MNXR97400

21. MAR08105, EC 6.3.2.17
   4 ATP + dihydrofolate + 4 glutamate -> 4 ADP + 4 H+ + pentaglutamyl-folate(DHF) + 4 Pi  (cytosol)
   Genes: FPGS
   MetaNetX MNXR99628

22. MAR08106, EC 6.3.2.17
   ATP + glutamate + pentaglutamyl-folate(DHF) -> ADP + H+ + hexaglutamyl-folate(DHF) + Pi  (cytosol)
   Genes: FPGS
   MetaNetX MNXR99629

23. MAR08107, EC 6.3.2.17
   ATP + glutamate + hexaglutamyl-folate(DHF) -> ADP + H+ + heptaglutamyl-folate(DHF) + Pi  (cytosol)
   Genes: FPGS
   MetaNetX MNXR99630

24. MAR04656, EC 1.5.1.3
   folate + NADPH -> dihydrofolate + NADP+  (mitochondria)
   Genes: DHFR2 or DHFR
   Evidence: PMID 15153070, 16171773, 1631094, 4396284, 6882460, 962851
   KEGG R02236; MetaNetX MNXR97400

25. MAR04335, EC 1.5.1.3
   dihydrofolate + H+ + NADPH <-> NADP+ + THF  (mitochondria)
   Genes: DHFR2 or DHFR
   Evidence: PMID 15153070, 16171773, 1631094, 6882460, 962851
   KEGG R00939; MetaNetX MNXR97401

26. MAR03923, EC 1.8.1.4, 2.1.2.10
   glycine + NAD+ + THF -> 5,10-methylene-THF + CO2 + H+ + NADH + NH3  (mitochondria)
   Genes: DLD and GCSH and AMT and GLDC
   Evidence: PMID 7916605
   KEGG R01221; MetaNetX MNXR100330 Closed in the default model.

27. MAR04440, EC 1.5.1.15
   5,10-methenyl-THF + NADH <-> 5,10-methylene-THF + NAD+  (mitochondria)
   Genes: MTHFD2 or MTHFD2L
   Evidence: PMID 12024029, 1392622, 16171773, 3258307, 8218174
   KEGG R01218; MetaNetX MNXR101750

28. MAR04340, EC 3.5.4.9, 6.3.4.3
   ATP + formate + THF -> 10-formyl-THF + ADP + Pi  (mitochondria)
   Genes: MTHFD2 or MTHFD1L or MTHFD2L
   Evidence: PMID 12024029, 16171773, 3053686
   KEGG R00943; MetaNetX MNXR99672 Closed in the default model.

29. MAR04505, EC 3.5.4.9
   10-formyl-THF + H+ <-> 5,10-methenyl-THF + H2O  (mitochondria)
   Genes: MTHFD2 or MTHFD1L or MTHFD2L
   Evidence: PMID 12937168, 16171773, 3053686
   KEGG R01655; MetaNetX MNXR101748

30. MAR04444, EC 1.5.1.5
   5,10-methenyl-THF + NADPH -> 5,10-methylene-THF + NADP+  (mitochondria)
   Genes: MTHFD2 or MTHFD1 or MTHFD1L
   Evidence: PMID 12937168, 14597174, 15033905, 16171773, 23838, 3053686, 8218174
   KEGG R01220; MetaNetX MNXR101749 Closed in the default model.

31. MAR04665, EC 2.1.2.10
   5,10-methenyl-THF + H2O -> 5-formyl-THF + H+  (mitochondria)
   Genes: DLD and GCSH and AMT and GLDC
   Evidence: PMID 7916605
   KEGG R02300; MetaNetX MNXR99614 Closed in the default model.

32. MAR04666, EC 6.3.3.2
   5-formyl-THF + ATP -> 5,10-methenyl-THF + ADP + Pi  (mitochondria)
   Genes: MTHFS
   Evidence: PMID 12207015, 12764149, 8522195
   KEGG R02301; MetaNetX MNXR99668 Closed in the default model.

33. MAR07909, EC 6.3.2.17
   10-formyl-THF + 4 ATP + 4 glutamate -> 10-formyl-THF-glu(5) + 4 ADP + 4 H+ + 4 Pi  (mitochondria)
   Genes: FPGS
   KEGG R01654; MetaNetX MNXR99631

34. MAR07911, EC 6.3.2.17
   10-formyl-THF-glu(5) + ATP + glutamate -> 10-formyl-THF-glu(6) + ADP + H+ + Pi  (mitochondria)
   Genes: FPGS
   MetaNetX MNXR99632

35. MAR07913, EC 6.3.2.17
   10-formyl-THF-glu(6) + ATP + glutamate -> 10-formyl-THF-glu(7) + ADP + H+ + Pi  (mitochondria)
   Genes: FPGS
   MetaNetX MNXR99646

36. MAR08115, EC 6.3.2.17
   4 ATP + 4 glutamate + THF -> 4 ADP + 4 H+ + pentaglutamyl-folate(THF) + 4 Pi  (mitochondria)
   Genes: FPGS
   MetaNetX MNXR99646

37. MAR08116, EC 6.3.2.17
   ATP + glutamate + pentaglutamyl-folate(THF) -> ADP + H+ + hexaglutamyl-folate(THF) + Pi  (mitochondria)
   Genes: FPGS
   MetaNetX MNXR99626

38. MAR08117, EC 6.3.2.17
   ATP + glutamate + hexaglutamyl-folate(THF) -> ADP + H+ + heptaglutamyl-folate(THF) + Pi  (mitochondria)
   Genes: FPGS
   MetaNetX MNXR99627

39. MAR08112, EC 6.3.2.17
   4 ATP + dihydrofolate + 4 glutamate -> 4 ADP + 4 H+ + pentaglutamyl-folate(DHF) + 4 Pi  (mitochondria)
   Genes: FPGS
   MetaNetX MNXR99628

40. MAR08113, EC 6.3.2.17
   ATP + glutamate + pentaglutamyl-folate(DHF) -> ADP + H+ + hexaglutamyl-folate(DHF) + Pi  (mitochondria)
   Genes: FPGS
   MetaNetX MNXR99629

41. MAR08114, EC 6.3.2.17
   ATP + glutamate + hexaglutamyl-folate(DHF) -> ADP + H+ + heptaglutamyl-folate(DHF) + Pi  (mitochondria)
   Genes: FPGS
   MetaNetX MNXR99630

42. MAR09726, EC 2.1.2.5
   5-formyl-THF + glutamate -> H+ + THF + N-formyl-L-glutamate  (cytosol)
   Genes: FTCD
   KEGG R03189; MetaNetX MNXR100282 Closed in the default model.

43. MAR07922, EC 3.4.19.9
   10-formyl-THF-glu(7) + H2O -> 10-formyl-THF-glu(6) + glutamate  (extracellular)
   Genes: GGH

44. MAR07921, EC 3.4.19.9
   10-formyl-THF-glu(6) + H2O -> 10-formyl-THF-glu(5) + glutamate  (extracellular)
   Genes: GGH

45. MAR07920, EC 3.4.19.9
   10-formyl-THF-glu(5) + 4 H2O -> 10-formyl-THF + 4 glutamate  (extracellular)
   Genes: GGH

46. MAR07925, EC 3.4.19.9
   10-formyl-THF-glu(7) + H2O -> 10-formyl-THF-glu(6) + glutamate  (lysosome)
   Genes: GGH

47. MAR07919, EC 3.4.19.9
   10-formyl-THF-glu(6) + H2O -> 10-formyl-THF-glu(5) + glutamate  (lysosome)
   Genes: GGH

48. MAR07916, EC 3.4.19.9
   10-formyl-THF-glu(5) + 4 H2O -> 10-formyl-THF + 4 glutamate  (lysosome)
   Genes: GGH

49. MAR08139, EC 3.4.19.9
   H2O + heptaglutamyl-folate(DHF) -> glutamate + hexaglutamyl-folate(DHF)  (extracellular)
   Genes: GGH

50. MAR08135, EC 3.4.19.9
   H2O + hexaglutamyl-folate(DHF) -> glutamate + pentaglutamyl-folate(DHF)  (extracellular)
   Genes: GGH

51. MAR08129, EC 3.4.19.9
   4 H2O + pentaglutamyl-folate(DHF) -> dihydrofolate + 4 glutamate  (extracellular)
   Genes: GGH

52. MAR08140, EC 3.4.19.9
   H2O + heptaglutamyl-folate(DHF) -> glutamate + hexaglutamyl-folate(DHF)  (lysosome)
   Genes: GGH

53. MAR08136, EC 3.4.19.9
   H2O + hexaglutamyl-folate(DHF) -> glutamate + pentaglutamyl-folate(DHF)  (lysosome)
   Genes: GGH

54. MAR08130, EC 3.4.19.9
   4 H2O + pentaglutamyl-folate(DHF) -> dihydrofolate + 4 glutamate  (lysosome)
   Genes: GGH

55. MAR08141, EC 3.4.19.9
   H2O + heptaglutamyl-folate(THF) -> glutamate + hexaglutamyl-folate(THF)  (extracellular)
   Genes: GGH

56. MAR08137, EC 3.4.19.9
   H2O + hexaglutamyl-folate(THF) -> glutamate + pentaglutamyl-folate(THF)  (extracellular)
   Genes: GGH

57. MAR08132, EC 3.4.19.9
   4 H2O + pentaglutamyl-folate(THF) -> 4 glutamate + THF  (extracellular)
   Genes: GGH
   KEGG R04242

58. MAR08142, EC 3.4.19.9
   H2O + heptaglutamyl-folate(THF) -> glutamate + hexaglutamyl-folate(THF)  (lysosome)
   Genes: GGH

59. MAR08138, EC 3.4.19.9
   H2O + hexaglutamyl-folate(THF) -> glutamate + pentaglutamyl-folate(THF)  (lysosome)
   Genes: GGH

60. MAR08133, EC 3.4.19.9
   4 H2O + pentaglutamyl-folate(THF) -> 4 glutamate + THF  (lysosome)
   Genes: GGH
   KEGG R04242

61. MAR08143, EC 6.3.3.2
   5-formyl-THF + ATP -> 5,10-methenyl-THF + ADP + Pi  (cytosol)
   Genes: MTHFS
   KEGG R02301; MetaNetX MNXR99672

62. MAR08758, EC 1.5.1.6
   formate + NAD+ -> CO2 + NADH  (cytosol)
   Genes: ALDH1L2 or ALDH1L1
   Rhea 15986, 15985; KEGG R00519; MetaNetX MNXR99501 Closed in the default model.

Genes: DLD, GCSH, AMT, GLDC, QDPR, FTCD, DHFR2, DHFR, ALDH1L2, ALDH1L1, MTHFD1, MTHFD2, MTHFD1L, MTHFD2L, MTHFR, MTHFS, FPGS, GGH